One subsystem of Path2Models BMID000000141516, a genome-scale metabolic model of Kocuria rhizophila (strain ATCC 9341 / DSM 348 / NBRC 103217 / DC2201): 4 reactions and 7 genes.
The model assigns no subsystems; reactions are grouped by the KEGG pathway of their KEGG reaction, so a group may be only a fragment of its pathway. Arrows are two-way because the pipeline did not curate directions.

reaction | equation | compartment | EC | gene rule | PMID
(3S)-3-hydroxyacyl-CoA hydro-lyase | H2O + 2,3-didehydroadipoyl-CoA ⇌ 3-hydroxyadipyl-CoA | intracellular | 4.2.1.17 | KRH_01700 | -
(S)-3-hydroxyacyl-CoA:NAD+ oxidoreductase | H(+) + NADH(2-) + 3-oxoadipyl-CoA(5-) ⇌ 3-hydroxyadipyl-CoA + NAD(+) | intracellular | 1.1.1.157, 1.1.1.35 | KRH_02280 or KRH_05090 or MetaCyc_GJ8F_189_MONOMER or MetaCyc_GJ8F_519_MONOMER or MetaCyc_GJ8F_2011_MONOMER | -
6-Hydroxyhexanoate:NAD oxidoreductase | H(+) + NADH(2-) + 6-oxohexanoate ⇌ 6-hydroxyhexanoate + NAD(+) | intracellular | 1.1.1.258 | KRH_19860 | -
6-Hydroxyhexanoate:NADP+ oxidoreductase | H(+) + NADPH + 6-oxohexanoate ⇌ 6-hydroxyhexanoate + NADP(+) | intracellular | 1.1.1.2 | KRH_19860 | -

Subsystem: Caprolactam degradation